Nicotinate and nicotinamide metabolism in Mycolicibacterium neoaurum
Subsystem of 1795.26 (emmamglass/ProbioticsAndWomensHealth), a genome-scale metabolic model of Mycolicibacterium neoaurum. It holds 26 reactions and 39 genes.
The model file names no subsystems; reactions are grouped by the subsystem or pathway that their identifiers have in BiGG, VMH, KEGG or MetaCyc, so a group may be only a fragment of its pathway.
Identifiers like myn:MyAD_11780 are KEGG genes, often of other species, which seem to stand in for this genome's matching genes.

1. Nad(P)(+) Transhydrogenase (B-Specific), EC 1.6.1.1, 1.6.1.2, 1.6.1.3
   NAD + NADPH <-> NADH + NADP  (cytosol)
   Genes: myn:MyAD_11780 or myn:MyAD_01700 or myn:MyAD_01705 or mgro:FZ046_06135 or mmc:Mmcs_0101

2. 2,6-dihydroxypseudooxynicotinehydrolase, EC 3.7.1.-, 3.7.1.19
   2,6-Dihydroxypseudooxynicotine + H2O <-> 4-Methylaminobutyrate + 2,6-Dihydroxypyridine + H+  (cytosol)
   Genes: roa:Pd630_LPD07472 or nca:Noca_0613

3. 2,6-dihydroxypyridine,NADH:oxygen oxidoreductase (3-hydroxylating), EC 1.14.13.10
   2,6-Dihydroxypyridine + NADH + O2 + H+ -> 2,3,6-Trihydroxypyridine + H2O + NAD  (cytosol)
   Genes: myn:MyAD_15730

4. N-Formylmaleamic Acid Amidohydrolase, EC 3.5.1.106
   N-Formyl maleamic acid + H2O <-> Maleamate + Formate + H+  (cytosol)
   Genes: odi:ODI_R3897

5. Rxnbwi-19.X, EC 2.7.1.23
   ATP + NAD <-> NADP + ADP + H+  (cytosol)
   Genes: actn:L083_6440 or myn:MyAD_16780 or pcay:FRD00_27810

6. NAD diphosphatase, EC 3.6.1.22, 3.6.1.9
   H2O + NAD -> AMP + 2 H+ + Nicotinamide ribonucleotide  (cytosol)
   Genes: myn:MyAD_08625 or nah:F5544_28270 or mpa:MAP_3299c

7. Atp:Nicotinamide-Nucleotide Adenylyltransferase, Nucleus, EC 2.7.7.1, 2.7.7.18
   Nicotinamide ribonucleotide + ATP <-> NAD + PPi  (cytosol)
   Genes: aex:Astex_2301 or myn:MyAD_18720 or ssan:NX02_26605 or gsn:YC6258_02135 or mul:MUL_3692 or mll:B1R94_04580

8. Nicotinamide ribonucleotide phosphohydrolase, EC 3.1.3.5
   H2O + Nicotinamide ribonucleotide <-> Phosphate + N-Ribosylnicotinamide  (cytosol)
   Genes: fpla:A4U99_16375 or bana:BARAN1_0251 or aja:AJAP_41355 or same:SAMCFNEI73_Ch3225

9. N-Ribosylnicotinamide:orthophosphate ribosyltransferase, EC 2.4.2.1
   N-Ribosylnicotinamide + Phosphate <-> Nicotinamide + H+ + Ribose 1-phosphate  (cytosol)
   Genes: myn:MyAD_07885

10. Nicotinamidase, EC 3.5.1.19, 3.5.1.4
   H2O + Nicotinamide <-> NH3 + Niacin  (cytosol)
   Genes: myn:MyAD_00770 or sfu:Sfum_2603

11. Nicotinate Phosphoribosyltransferase, EC 2.4.2.11
   Nicotinate ribonucleotide + PPi <-> Niacin + PRPP  (cytosol)
   Genes: myn:MyAD_19670 or aaxa:NCTC10138_01451

12. Nicotinate-Nucleotide:Pyrophosphate Phosphoribosyltransferase (Carboxylating), EC 2.4.2.19
   H+ + PRPP + Quinolinate -> CO2 + PPi + Nicotinate ribonucleotide  (cytosol)

13. Atp:Nicotinamide-Nucleotide Adenylyltransferase, Nucleus, EC 2.7.7.1, 2.7.7.18
   ATP + Nicotinate ribonucleotide -> PPi + Deamido-NAD  (cytosol)
   Genes: aex:Astex_2301 or myn:MyAD_18720 or ssan:NX02_26605 or gsn:YC6258_02135 or mul:MUL_3692 or mll:B1R94_04580

14. Nad(+) Synthase (Glutamine-Hydrolysing), EC 6.3.5.1
   H2O + L-Glutamine + Deamido-NAD + ATP -> NAD + PPi + AMP + L-Glutamate + 2 H+  (cytosol)
   Genes: myn:MyAD_18745 or btrm:SAMEA390648703513

15. Deamino-NAD+ nucleotidohydrolase, EC 3.6.1.22, 3.6.1.9
   H2O + Deamido-NAD <-> AMP + 2 H+ + Nicotinate ribonucleotide  (cytosol)
   Genes: myn:MyAD_08625 or nah:F5544_28270 or mpa:MAP_3299c

16. Nicotinate D-ribonucleotide phosphohydrolase, EC 3.1.3.5
   H2O + Nicotinate ribonucleotide -> Phosphate + Nicotinate D-ribonucleoside  (cytosol)
   Genes: fpla:A4U99_16375 or bana:BARAN1_0251 or aja:AJAP_41355 or same:SAMCFNEI73_Ch3225

17. Nicotinate D-ribonucleoside:orthophosphate ribosyltransferase, EC 2.4.2.1
   Nicotinate D-ribonucleoside + Phosphate <-> H+ + Niacin + Ribose 1-phosphate  (cytosol)
   Genes: myn:MyAD_07885

18. Nicotinamide-D-ribonucleotide amidohydrolase, EC 3.5.1.42
   H2O + Nicotinamide ribonucleotide <-> NH3 + Nicotinate ribonucleotide  (cytosol)
   Genes: myn:MyAD_15025

19. N-ribosylnicotinamide ribohydrolase, EC 3.2.2.-, 3.2.2.1
   H2O + N-Ribosylnicotinamide -> beta-D-Ribofuranose + H+ + Nicotinamide  (cytosol)
   Genes: mne:D174_07585

20. ATP:N-ribosylnicotinamide 5'-phosphotransferase, EC 2.7.1.22
   ATP + N-Ribosylnicotinamide <-> ADP + H+ + Nicotinamide ribonucleotide  (cytosol)
   Genes: mll:B1R94_04580

21. 6-hydroxynicotinate 3-monooxygenase, EC 1.14.13.114
   6-Hydroxynicotinate + NADH + O2 + 2 H+ -> 2,5-Dihydroxypyridine + H2O + NAD + CO2  (cytosol)
   Genes: ros:CTJ15_00285

22. L-Aspartate Oxidase, EC 1.4.3.16
   O2 + L-Aspartate -> Iminoaspartate + H2O2  (cytosol)
   Genes: myn:MyAD_13525

23. Quinolinate Synthase, EC 2.5.1.72
   Glycerone-phosphate + Iminoaspartate -> 2 H2O + Phosphate + H+ + Quinolinate  (cytosol)
   Genes: myn:MyAD_13520

24. L-aspartate:NADP+ oxidoreductase (deaminating), EC 1.4.1.21
   NADP + L-Aspartate <-> NADPH + H+ + Iminoaspartate  (cytosol)
   Genes: ldn:H9L06_04415

25. L-aspartate:NAD+ oxidoreductase (deaminating), EC 1.4.1.21
   NAD + L-Aspartate <-> NADH + H+ + Iminoaspartate  (cytosol)
   Genes: ldn:H9L06_04415

26. Methylitaconate delta2-delta3-isomerase, EC 5.3.3.6
   Methylitaconate <-> Dimethylmaleic acid  (cytosol)
   Genes: dku:Desku_3124